Galactose metabolism - Listeria monocytogenes N53-1 (serotype 1/2a)
KEGG pathway lmob00052
Organism: Listeria monocytogenes N53-1 (serotype 1/2a) (Prokaryotes > Bacteria > Bacilli > Listeria)
Projected from a reference pathway through KEGG orthologs, so not all of it need apply to this organism.
Class: Metabolism > Carbohydrate metabolism

Galactose degradation, Leloir pathway, galactose => alpha-D-glucose-1P (module M00632, partly present):
(1) D-Galactose <=> alpha-D-Galactose (R10619, EC 5.1.3.3). Catalysed by aldose 1-epimerase: BN419_2944.
(2) alpha-D-Galactose => alpha-D-Galactose 1-phosphate. Reaction R01092. No gene is listed for this step.
(3) alpha-D-Galactose 1-phosphate + UDP-glucose <=> UDP-alpha-D-galactose + D-Glucose 1-phosphate. Reaction R00955. No gene is listed for this step.
(4) UDP-alpha-D-galactose <=> UDP-glucose. UDP-glucose <=> UDP-alpha-D-galactose (R00291, EC 5.1.3.2). Catalysed by UDP-glucose 4-epimerase: BN419_2945.

Further reactions:
* D-Tagatose 6-phosphate <=> D-Tagatose 1,6-bisphosphate. D-Tagatose 6-phosphate + ATP <=> D-Tagatose 1,6-bisphosphate + ADP (R03236, EC 2.7.1.11). Catalysed by 6-phosphofructokinase 1: BN419_1838.
* D-Tagatose 1,6-bisphosphate <=> Glycerone phosphate + D-Glyceraldehyde 3-phosphate (R01069, EC 4.1.2.40). Catalysed by tagatose 1,6-diphosphate aldolase: BN419_0626.
* D-Tagatose 6-phosphate <=> D-Tagatose 1,6-bisphosphate. CTP + D-Tagatose 6-phosphate <=> CDP + D-Tagatose 1,6-bisphosphate (R03237, EC 2.7.1.11). Catalysed by 6-phosphofructokinase 1: BN419_1838.
* D-Tagatose 6-phosphate <=> D-Tagatose 1,6-bisphosphate. UTP + D-Tagatose 6-phosphate <=> UDP + D-Tagatose 1,6-bisphosphate (R03238, EC 2.7.1.11). Catalysed by 6-phosphofructokinase 1: BN419_1838.
* D-Tagatose 6-phosphate <=> D-Tagatose 1,6-bisphosphate. ITP + D-Tagatose 6-phosphate <=> IDP + D-Tagatose 1,6-bisphosphate (R03239, EC 2.7.1.11). Catalysed by 6-phosphofructokinase 1: BN419_1838.
* Galactitol => Galactitol 1-phosphate. Galactitol + Protein N(pi)-phospho-L-histidine <=> Galactitol 1-phosphate + Protein histidine (R05570, EC 2.7.1.200). Catalysed by galactitol PTS system EIIA component: BN419_0581, BN419_2528, BN419_3163; galactitol PTS system EIIB component: BN419_0586, BN419_2527, BN419_3162; galactitol PTS system EIIC component: BN419_0587, BN419_2526, BN419_3161.
* alpha-D-Glucose <=> alpha-D-Glucose 6-phosphate. ATP + alpha-D-Glucose <=> ADP + alpha-D-Glucose 6-phosphate (R01786, EC 2.7.1.2). Catalysed by glucokinase: BN419_1572.
* Lactose => Lactose 6'-phosphate. Protein N(pi)-phospho-L-histidine + Lactose <=> Protein histidine + Lactose 6'-phosphate (R04393, EC 2.7.1.207). Catalysed by lactose PTS system EIICB component: BN419_1056.
* Sucrose => D-Glucose + D-Fructose. Sucrose + H2O <=> D-Fructose + D-Glucose (R00801, EC 3.2.1.10, 3.2.1.20). Catalysed by oligo-1,6-glucosidase: BN419_0197; alpha-glucosidase: BN419_0196.
* D-Glucose 1-phosphate <=> UDP-glucose. UTP + D-Glucose 1-phosphate <=> Diphosphate + UDP-glucose (R00289, EC 2.7.7.9). Catalysed by UTP--glucose-1-phosphate uridylyltransferase: BN419_1293.
* D-Glucose 1-phosphate <=> alpha-D-Glucose 6-phosphate (R00959, EC 5.4.2.2). Catalysed by phosphoglucomutase: BN419_2942.
